# Cardiolipin Biosynthesis CL(22:5(4Z,7Z,10Z,13Z,16Z)/16:0/22:5(7Z,10Z,13Z,16Z,19Z)/20:4(5Z,8Z,11Z,14Z)) (SMP0072257, PW073273)

Organism: Mus musculus
Category: Metabolic

## Summary
Cardiolipin (CL) is an important component of the inner mitochondrial membrane where it constitutes about 20% of the total lipid composition. It is essential for the optimal function of numerous enzymes that are involved in mitochondrial energy metabolism (Wikipedia). Cardiolipin biosynthesis occurs mainly in the mitochondria, but there also exists an alternative synthesis route for CDP-diacylglycerol that takes place in the endoplasmic reticulum. This second route may supplement this pathway. All membrane-localized enzymes are coloured dark green in the image. First, dihydroxyacetone phosphate (or glycerone phosphate) from glycolysis is used by the cytosolic enzyme glycerol-3-phosphate dehydrogenase [NAD(+)] to synthesize sn-glycerol 3-phosphate. Second, the mitochondrial outer membrane enzyme glycerol-3-phosphate acyltransferase esterifies an acyl-group to the sn-1 position of sn-glycerol 3-phosphate to form 1-acyl-sn-glycerol 3-phosphate (lysophosphatidic acid or LPA). Third, the enzyme 1-acyl-sn-glycerol-3-phosphate acyltransferase converts LPA into phosphatidic acid (PA or 1,2-diacyl-sn-glycerol 3-phosphate) by esterifying an acyl-group to the sn-2 position of the glycerol backbone. PA is then transferred to the inner mitochondrial membrane to continue cardiolipin synthesis. Fourth, magnesium-dependent phosphatidate cytidylyltransferase catalyzes the conversion of PA into CDP-diacylglycerol. Fifth, CDP-diacylglycerol--glycerol-3-phosphate 3-phosphatidyltransferase synthesizes phosphatidylglycerophosphate (PGP). Sixth, phosphatidylglycerophosphatase and protein-tyrosine phosphatase dephosphorylates PGP to form phosphatidylglycerol (PG). Last, cardiolipin synthase catalyzes the synthesis of cardiolipin by transferring a phosphatidyl group from a second CDP-diacylglycerol to PG. It requires a divalent metal cation cofactor.

## Reactions
1. NADH + Dihydroxyacetone phosphate + Hydrogen Ion => NAD + Glycerol 3-phosphate; enzyme: Glycerol-3-phosphate dehydrogenase [NAD(+)], cytoplasmic (Gpd1)
2. Osbondoyl-CoA + Glycerol 3-phosphate => Coenzyme A + LPA(22:5(4Z,7Z,10Z,13Z,16Z)/0:0); enzyme: Glycerol-3-phosphate acyltransferase 1, mitochondrial (Gpam)
3. Palmityl-CoA + LPA(22:5(4Z,7Z,10Z,13Z,16Z)/0:0) => Coenzyme A + PA(22:5(4Z,7Z,10Z,13Z,16Z)/16:0); enzyme: 1-acyl-sn-glycerol-3-phosphate acyltransferase epsilon (Agpat5)
4. Transport: PA(22:5(4Z,7Z,10Z,13Z,16Z)/16:0) [Mitochondrial Outer Membrane] => PA(22:5(4Z,7Z,10Z,13Z,16Z)/16:0) [Mitochondrial Inner Membrane]
5. Cytidine triphosphate + PA(22:5(4Z,7Z,10Z,13Z,16Z)/16:0) => Pyrophosphate + CDP-DG(22:5(4Z,7Z,10Z,13Z,16Z)/16:0); enzyme: Phosphatidate cytidylyltransferase 2 (Cds2); EC 2.7.7.41
6. Glycerol 3-phosphate + CDP-DG(22:5(4Z,7Z,10Z,13Z,16Z)/16:0) => Cytidine monophosphate + PGP(22:5(4Z,7Z,10Z,13Z,16Z)/16:0); enzyme: CDP-diacylglycerol--glycerol-3-phosphate 3-phosphatidyltransferase, mitochondrial (Pgs1); EC 2.7.8.5
7. Water + PGP(22:5(4Z,7Z,10Z,13Z,16Z)/16:0) => PG(22:5(4Z,7Z,10Z,13Z,16Z)/16:0) + Phosphate; enzyme: Phosphatidylglycerophosphatase and protein-tyrosine phosphatase 1 (Ptpmt1)
8. PG(22:5(4Z,7Z,10Z,13Z,16Z)/16:0) + CDP-DG(22:5(7Z,10Z,13Z,16Z,19Z)/20:4(5Z,8Z,11Z,14Z)) => Cytidine monophosphate + CL(22:5(4Z,7Z,10Z,13Z,16Z)/16:0/22:5(7Z,10Z,13Z,16Z,19Z)/20:4(5Z,8Z,11Z,14Z)); enzyme: Cardiolipin synthase (CMP-forming) (Crls1)

## Linked pathways
Glycolysis via Dihydroxyacetone phosphate

## Proteins
Glycerol-3-phosphate acyltransferase 1, mitochondrial (Gpam, Q61586); Phosphatidylglycerophosphatase and protein-tyrosine phosphatase 1 (Ptpmt1, Q66GT5); CDP-diacylglycerol--glycerol-3-phosphate 3-phosphatidyltransferase, mitochondrial (Pgs1, Q8BHF7); Phosphatidate cytidylyltransferase 2 (Cds2, Q99L43); 1-acyl-sn-glycerol-3-phosphate acyltransferase epsilon (Agpat5, Q9D1E8); Cardiolipin synthase (CMP-forming) (Crls1, Q80ZM8); Glycerol-3-phosphate dehydrogenase [NAD(+)], cytoplasmic (Gpd1, P13707)

## Metabolites
CDP-DG(22:5(4Z,7Z,10Z,13Z,16Z)/16:0); CDP-DG(22:5(7Z,10Z,13Z,16Z,19Z)/20:4(5Z,8Z,11Z,14Z)); CL(22:5(4Z,7Z,10Z,13Z,16Z)/16:0/22:5(7Z,10Z,13Z,16Z,19Z)/20:4(5Z,8Z,11Z,14Z)); Coenzyme A; Cytidine monophosphate; Cytidine triphosphate; Dihydroxyacetone phosphate; Glycerol 3-phosphate; Hydrogen Ion; LPA(22:5(4Z,7Z,10Z,13Z,16Z)/0:0); NAD; NADH; Osbondoyl-CoA; PA(22:5(4Z,7Z,10Z,13Z,16Z)/16:0); PG(22:5(4Z,7Z,10Z,13Z,16Z)/16:0); PGP(22:5(4Z,7Z,10Z,13Z,16Z)/16:0); Palmityl-CoA; Phosphate; Pyrophosphate; Water